Pathway: Metabolic pathways - Pseudomonas knackmussii (part 1 of 10)
KEGG pathway pkc01100
Organism: Pseudomonas knackmussii (Prokaryotes > Bacteria > other Gammaproteobacteria > Pseudomonas)
The steps and any description are KEGG's general ones. This genome's genes are matched to them by orthology.
Class: Pathway map

Fatty acid biosynthesis, elongation (module M00083, complete in this genome)
Step 1: Acetyl-[acyl-carrier protein] + Malonyl-[acyl-carrier protein] <=> Acetoacetyl-[acp]. Acetyl-[acyl-carrier protein] + Malonyl-[acyl-carrier protein] <=> Acetoacetyl-[acp] + CO2 + Acyl-carrier protein (R04355, EC 2.3.1.179, 2.3.1.41). Catalysed by 3-oxoacyl-[acyl-carrier-protein] synthase I: fabB (PKB_1824); 3-oxoacyl-[acyl-carrier-protein] synthase II: fabf1 (PKB_3734), fabf3 (PKB_4007).
Step 2: Acetoacetyl-[acp] <=> (3R)-3-Hydroxybutanoyl-[acyl-carrier protein]. (3R)-3-Hydroxybutanoyl-[acyl-carrier protein] + NADP+ <=> Acetoacetyl-[acp] + NADPH + H+ (R04533, EC 1.1.1.100). Catalysed by 3-oxoacyl-[acyl-carrier protein] reductase: PKB_2174, PKB_2445, PKB_2644, fabg1 (PKB_2667), PKB_2809, PKB_2964, yjgI (PKB_2999), fabg3 (PKB_3736), PKB_4247, PKB_4391, fabg5 (PKB_4498), fabg7 (PKB_5111).
Step 3: (3R)-3-Hydroxybutanoyl-[acyl-carrier protein] <=> But-2-enoyl-[acyl-carrier protein]. (3R)-3-Hydroxybutanoyl-[acyl-carrier protein] <=> But-2-enoyl-[acyl-carrier protein] + H2O (R04428, EC 4.2.1.59). Catalysed by 3-hydroxyacyl-[acyl-carrier protein] dehydratase / trans-2-decenoyl-[acyl-carrier protein] isomerase: fabA (PKB_1825); 3-hydroxyacyl-[acyl-carrier-protein] dehydratase: fabZ (PKB_1229).
Step 4: But-2-enoyl-[acyl-carrier protein] <=> Butyryl-[acp]. Butyryl-[acp] + NAD+ <=> But-2-enoyl-[acyl-carrier protein] + NADH + H+ (R04429, EC 1.3.1.9). Catalysed by enoyl-[acyl-carrier protein] reductase I: fabI (PKB_1992). Alternatively: Butyryl-[acp] + NADP+ <=> But-2-enoyl-[acyl-carrier protein] + NADPH + H+ (R04430, EC 1.3.1.10). Catalysed by enoyl-[acyl-carrier protein] reductase I: fabI.
Step 5: Butyryl-[acp] + Malonyl-[acyl-carrier protein] <=> 3-Oxohexanoyl-[acp]. Butyryl-[acp] + Malonyl-[acyl-carrier protein] <=> 3-Oxohexanoyl-[acp] + CO2 + Acyl-carrier protein (R04952, EC 2.3.1.179, 2.3.1.41). Catalysed by 3-oxoacyl-[acyl-carrier-protein] synthase I: fabB; 3-oxoacyl-[acyl-carrier-protein] synthase II: fabf1, fabf3.
Step 6: 3-Oxohexanoyl-[acp] <=> (3R)-3-Hydroxyhexanoyl-[acyl-carrier protein]. (3R)-3-Hydroxyhexanoyl-[acyl-carrier protein] + NADP+ <=> 3-Oxohexanoyl-[acp] + NADPH + H+ (R04953, EC 1.1.1.100). Catalysed by 3-oxoacyl-[acyl-carrier protein] reductase: PKB_2174, PKB_2445, PKB_2644, fabg1, PKB_2809, PKB_2964, yjgI, fabg3, PKB_4247, PKB_4391, fabg5, fabg7.
Step 7: (3R)-3-Hydroxyhexanoyl-[acyl-carrier protein] <=> trans-Hex-2-enoyl-[acp]. (3R)-3-Hydroxyhexanoyl-[acyl-carrier protein] <=> trans-Hex-2-enoyl-[acp] + H2O (R04954, EC 4.2.1.59). Catalysed by 3-hydroxyacyl-[acyl-carrier protein] dehydratase / trans-2-decenoyl-[acyl-carrier protein] isomerase: fabA; 3-hydroxyacyl-[acyl-carrier-protein] dehydratase: fabZ.
Step 8: trans-Hex-2-enoyl-[acp] <=> Hexanoyl-[acp]. Hexanoyl-[acp] + NAD+ <=> trans-Hex-2-enoyl-[acp] + NADH + H+ (R04955, EC 1.3.1.9). Catalysed by enoyl-[acyl-carrier protein] reductase I: fabI. Alternatively: Hexanoyl-[acp] + NADP+ <=> trans-Hex-2-enoyl-[acp] + NADPH + H+ (R04956, EC 1.3.1.10). Catalysed by enoyl-[acyl-carrier protein] reductase I: fabI.
Step 9: Hexanoyl-[acp] + Malonyl-[acyl-carrier protein] <=> 3-Oxooctanoyl-[acp]. Hexanoyl-[acp] + Malonyl-[acyl-carrier protein] <=> 3-Oxooctanoyl-[acp] + CO2 + Acyl-carrier protein (R04957, EC 2.3.1.179, 2.3.1.41). Catalysed by 3-oxoacyl-[acyl-carrier-protein] synthase I: fabB; 3-oxoacyl-[acyl-carrier-protein] synthase II: fabf1, fabf3.
Step 10: 3-Oxooctanoyl-[acp] <=> (3R)-3-Hydroxyoctanoyl-[acyl-carrier protein]. (3R)-3-Hydroxyoctanoyl-[acyl-carrier protein] + NADP+ <=> 3-Oxooctanoyl-[acp] + NADPH + H+ (R04536, EC 1.1.1.100). Catalysed by 3-oxoacyl-[acyl-carrier protein] reductase: PKB_2174, PKB_2445, PKB_2644, fabg1, PKB_2809, PKB_2964, yjgI, fabg3, PKB_4247, PKB_4391, fabg5, fabg7.
Step 11: (3R)-3-Hydroxyoctanoyl-[acyl-carrier protein] <=> trans-Oct-2-enoyl-[acp]. (3R)-3-Hydroxyoctanoyl-[acyl-carrier protein] <=> trans-Oct-2-enoyl-[acp] + H2O (R04537, EC 4.2.1.59). Catalysed by 3-hydroxyacyl-[acyl-carrier protein] dehydratase / trans-2-decenoyl-[acyl-carrier protein] isomerase: fabA; 3-hydroxyacyl-[acyl-carrier-protein] dehydratase: fabZ.
Step 12: trans-Oct-2-enoyl-[acp] <=> Octanoyl-[acp]. Octanoyl-[acp] + NAD+ <=> trans-Oct-2-enoyl-[acp] + NADH + H+ (R04958, EC 1.3.1.9). Catalysed by enoyl-[acyl-carrier protein] reductase I: fabI. Alternatively: Octanoyl-[acp] + NADP+ <=> trans-Oct-2-enoyl-[acp] + NADPH + H+ (R04959, EC 1.3.1.10). Catalysed by enoyl-[acyl-carrier protein] reductase I: fabI.
Step 13: Octanoyl-[acp] + Malonyl-[acyl-carrier protein] <=> 3-Oxodecanoyl-[acp]. Octanoyl-[acp] + Malonyl-[acyl-carrier protein] <=> 3-Oxodecanoyl-[acp] + CO2 + Acyl-carrier protein (R04960, EC 2.3.1.179, 2.3.1.41). Catalysed by 3-oxoacyl-[acyl-carrier-protein] synthase I: fabB; 3-oxoacyl-[acyl-carrier-protein] synthase II: fabf1, fabf3.
Step 14: 3-Oxodecanoyl-[acp] <=> (3R)-3-Hydroxydecanoyl-[acyl-carrier protein]. (3R)-3-Hydroxydecanoyl-[acyl-carrier protein] + NADP+ <=> 3-Oxodecanoyl-[acp] + NADPH (R04534, EC 1.1.1.100). Catalysed by 3-oxoacyl-[acyl-carrier protein] reductase: PKB_2174, PKB_2445, PKB_2644, fabg1, PKB_2809, PKB_2964, yjgI, fabg3, PKB_4247, PKB_4391, fabg5, fabg7.
Step 15: (3R)-3-Hydroxydecanoyl-[acyl-carrier protein] <=> trans-Dec-2-enoyl-[acp]. (3R)-3-Hydroxydecanoyl-[acyl-carrier protein] <=> trans-Dec-2-enoyl-[acp] + H2O (R04535, EC 4.2.1.59). Catalysed by 3-hydroxyacyl-[acyl-carrier protein] dehydratase / trans-2-decenoyl-[acyl-carrier protein] isomerase: fabA; 3-hydroxyacyl-[acyl-carrier-protein] dehydratase: fabZ.
Step 16: trans-Dec-2-enoyl-[acp] <=> Decanoyl-[acp]. Decanoyl-[acp] + NAD+ <=> trans-Dec-2-enoyl-[acp] + NADH + H+ (R04961, EC 1.3.1.9). Catalysed by enoyl-[acyl-carrier protein] reductase I: fabI. Alternatively: Decanoyl-[acp] + NADP+ <=> trans-Dec-2-enoyl-[acp] + NADPH + H+ (R04962, EC 1.3.1.10). Catalysed by enoyl-[acyl-carrier protein] reductase I: fabI.
Step 17: Decanoyl-[acp] + Malonyl-[acyl-carrier protein] <=> 3-Oxododecanoyl-[acp]. Decanoyl-[acp] + Malonyl-[acyl-carrier protein] <=> 3-Oxododecanoyl-[acp] + CO2 + Acyl-carrier protein (R04963, EC 2.3.1.179, 2.3.1.41). Catalysed by 3-oxoacyl-[acyl-carrier-protein] synthase I: fabB; 3-oxoacyl-[acyl-carrier-protein] synthase II: fabf1, fabf3.
Step 18: 3-Oxododecanoyl-[acp] <=> (3R)-3-Hydroxydodecanoyl-[acyl-carrier protein]. (3R)-3-Hydroxydodecanoyl-[acyl-carrier protein] + NADP+ <=> 3-Oxododecanoyl-[acp] + NADPH + H+ (R04964, EC 1.1.1.100). Catalysed by 3-oxoacyl-[acyl-carrier protein] reductase: PKB_2174, PKB_2445, PKB_2644, fabg1, PKB_2809, PKB_2964, yjgI, fabg3, PKB_4247, PKB_4391, fabg5, fabg7.
Step 19: (3R)-3-Hydroxydodecanoyl-[acyl-carrier protein] <=> trans-Dodec-2-enoyl-[acp]. (3R)-3-Hydroxydodecanoyl-[acyl-carrier protein] <=> trans-Dodec-2-enoyl-[acp] + H2O (R04965, EC 4.2.1.59). Catalysed by 3-hydroxyacyl-[acyl-carrier protein] dehydratase / trans-2-decenoyl-[acyl-carrier protein] isomerase: fabA; 3-hydroxyacyl-[acyl-carrier-protein] dehydratase: fabZ.
Step 20: trans-Dodec-2-enoyl-[acp] <=> Dodecanoyl-[acyl-carrier protein]. Dodecanoyl-[acyl-carrier protein] + NAD+ <=> trans-Dodec-2-enoyl-[acp] + NADH + H+ (R04724, EC 1.3.1.9). Catalysed by enoyl-[acyl-carrier protein] reductase I: fabI. Alternatively: Dodecanoyl-[acyl-carrier protein] + NADP+ <=> trans-Dodec-2-enoyl-[acp] + NADPH + H+ (R04725, EC 1.3.1.10). Catalysed by enoyl-[acyl-carrier protein] reductase I: fabI.
Step 21: Dodecanoyl-[acyl-carrier protein] + Malonyl-[acyl-carrier protein] <=> 3-Oxotetradecanoyl-[acp]. Dodecanoyl-[acyl-carrier protein] + Malonyl-[acyl-carrier protein] <=> 3-Oxotetradecanoyl-[acp] + CO2 + Acyl-carrier protein (R04726, EC 2.3.1.179, 2.3.1.41). Catalysed by 3-oxoacyl-[acyl-carrier-protein] synthase I: fabB; 3-oxoacyl-[acyl-carrier-protein] synthase II: fabf1, fabf3.
Step 22: 3-Oxotetradecanoyl-[acp] <=> (3R)-3-Hydroxytetradecanoyl-[acyl-carrier protein]. (3R)-3-Hydroxytetradecanoyl-[acyl-carrier protein] + NADP+ <=> 3-Oxotetradecanoyl-[acp] + NADPH + H+ (R04566, EC 1.1.1.100). Catalysed by 3-oxoacyl-[acyl-carrier protein] reductase: PKB_2174, PKB_2445, PKB_2644, fabg1, PKB_2809, PKB_2964, yjgI, fabg3, PKB_4247, PKB_4391, fabg5, fabg7.
Step 23: (3R)-3-Hydroxytetradecanoyl-[acyl-carrier protein] <=> trans-Tetradec-2-enoyl-[acp]. (3R)-3-Hydroxytetradecanoyl-[acyl-carrier protein] <=> trans-Tetradec-2-enoyl-[acp] + H2O (R04568, EC 4.2.1.59). Catalysed by 3-hydroxyacyl-[acyl-carrier protein] dehydratase / trans-2-decenoyl-[acyl-carrier protein] isomerase: fabA; 3-hydroxyacyl-[acyl-carrier-protein] dehydratase: fabZ.
Step 24: trans-Tetradec-2-enoyl-[acp] <=> Tetradecanoyl-[acp]. Tetradecanoyl-[acp] + NAD+ <=> trans-Tetradec-2-enoyl-[acp] + NADH + H+ (R04966, EC 1.3.1.9). Catalysed by enoyl-[acyl-carrier protein] reductase I: fabI. Alternatively: Tetradecanoyl-[acp] + NADP+ <=> trans-Tetradec-2-enoyl-[acp] + NADPH + H+ (R04967, EC 1.3.1.10). Catalysed by enoyl-[acyl-carrier protein] reductase I: fabI.
Step 25: Tetradecanoyl-[acp] + Malonyl-[acyl-carrier protein] <=> 3-Oxohexadecanoyl-[acp]. Tetradecanoyl-[acp] + Malonyl-[acyl-carrier protein] <=> 3-Oxohexadecanoyl-[acp] + CO2 + Acyl-carrier protein (R04968, EC 2.3.1.179, 2.3.1.41). Catalysed by 3-oxoacyl-[acyl-carrier-protein] synthase I: fabB; 3-oxoacyl-[acyl-carrier-protein] synthase II: fabf1, fabf3.
Step 26: 3-Oxohexadecanoyl-[acp] <=> (3R)-3-Hydroxypalmitoyl-[acyl-carrier protein]. (3R)-3-Hydroxypalmitoyl-[acyl-carrier protein] + NADP+ <=> 3-Oxohexadecanoyl-[acp] + NADPH + H+ (R04543, EC 1.1.1.100). Catalysed by 3-oxoacyl-[acyl-carrier protein] reductase: PKB_2174, PKB_2445, PKB_2644, fabg1, PKB_2809, PKB_2964, yjgI, fabg3, PKB_4247, PKB_4391, fabg5, fabg7.
Step 27: (3R)-3-Hydroxypalmitoyl-[acyl-carrier protein] <=> trans-Hexadec-2-enoyl-[acp]. (3R)-3-Hydroxypalmitoyl-[acyl-carrier protein] <=> trans-Hexadec-2-enoyl-[acp] + H2O (R04544, EC 4.2.1.59). Catalysed by 3-hydroxyacyl-[acyl-carrier protein] dehydratase / trans-2-decenoyl-[acyl-carrier protein] isomerase: fabA; 3-hydroxyacyl-[acyl-carrier-protein] dehydratase: fabZ.
Step 28: trans-Hexadec-2-enoyl-[acp] <=> Hexadecanoyl-[acp]. Hexadecanoyl-[acp] + NAD+ <=> trans-Hexadec-2-enoyl-[acp] + NADH + H+ (R04969, EC 1.3.1.9). Catalysed by enoyl-[acyl-carrier protein] reductase I: fabI. Alternatively: Hexadecanoyl-[acp] + NADP+ <=> trans-Hexadec-2-enoyl-[acp] + NADPH + H+ (R04970, EC 1.3.1.10). Catalysed by enoyl-[acyl-carrier protein] reductase I: fabI.

beta-Oxidation (module M00087, complete in this genome)
Step 1: Palmitoyl-CoA <=> trans-Hexadec-2-enoyl-CoA. Palmitoyl-CoA + FAD <=> trans-Hexadec-2-enoyl-CoA + FADH2 (R01279, EC 1.3.8.7, 1.3.8.8, 1.3.99.-). Catalysed by acyl-CoA dehydrogenase: acdA (PKB_0121), PKB_2127, Acad10 (PKB_3130), acd (PKB_4383), PKB_5300; long-chain-acyl-CoA dehydrogenase: acadl1 (PKB_1537), acadl3 (PKB_4543); acyl-CoA dehydrogenase: fadE (PKB_3523).
Step 2: trans-Hexadec-2-enoyl-CoA <=> (S)-3-Hydroxyhexadecanoyl-CoA. (S)-3-Hydroxyhexadecanoyl-CoA <=> trans-Hexadec-2-enoyl-CoA + H2O (R04738, EC 4.2.1.17). Catalysed by enoyl-CoA hydratase: paaF (PKB_2694); 3-hydroxyacyl-CoA dehydrogenase / enoyl-CoA hydratase / 3-hydroxybutyryl-CoA epimerase: PKB_1920; 3-hydroxyacyl-CoA dehydrogenase / enoyl-CoA hydratase / 3-hydroxybutyryl-CoA epimerase / enoyl-CoA isomerase: fadB (PKB_3787).
Step 3: (S)-3-Hydroxyhexadecanoyl-CoA <=> 3-Oxopalmitoyl-CoA. (S)-3-Hydroxyhexadecanoyl-CoA + NAD+ <=> 3-Oxopalmitoyl-CoA + NADH + H+ (R04737, EC 1.1.1.35). Catalysed by 3-hydroxyacyl-CoA dehydrogenase / enoyl-CoA hydratase / 3-hydroxybutyryl-CoA epimerase: PKB_1920; 3-hydroxyacyl-CoA dehydrogenase / enoyl-CoA hydratase / 3-hydroxybutyryl-CoA epimerase / enoyl-CoA isomerase: fadB; 3-hydroxyacyl-CoA dehydrogenase: ehhadh1 (PKB_0049).
Step 4: 3-Oxopalmitoyl-CoA <=> Tetradecanoyl-CoA + Acetyl-CoA. Tetradecanoyl-CoA + Acetyl-CoA <=> CoA + 3-Oxopalmitoyl-CoA (R03991, EC 2.3.1.16). Catalysed by acetyl-CoA acyltransferase: fada9 (PKB_4245), paaj3 (PKB_4258), fada3 (PKB_3161), fada5 (PKB_3786), fada7 (PKB_3986).
Step 5: Tetradecanoyl-CoA <=> trans-Tetradec-2-enoyl-CoA. Tetradecanoyl-CoA + FAD <=> trans-Tetradec-2-enoyl-CoA + FADH2 (R03990, EC 1.3.8.7, 1.3.8.8, 1.3.99.-). Catalysed by acyl-CoA dehydrogenase: acdA, PKB_2127, Acad10, acd, PKB_5300; long-chain-acyl-CoA dehydrogenase: acadl1, acadl3; acyl-CoA dehydrogenase: fadE.
Step 6: trans-Tetradec-2-enoyl-CoA <=> (S)-3-Hydroxytetradecanoyl-CoA. (S)-3-Hydroxytetradecanoyl-CoA <=> trans-Tetradec-2-enoyl-CoA + H2O (R04740, EC 4.2.1.17). Catalysed by enoyl-CoA hydratase: paaF; 3-hydroxyacyl-CoA dehydrogenase / enoyl-CoA hydratase / 3-hydroxybutyryl-CoA epimerase: PKB_1920; 3-hydroxyacyl-CoA dehydrogenase / enoyl-CoA hydratase / 3-hydroxybutyryl-CoA epimerase / enoyl-CoA isomerase: fadB.
Step 7: (S)-3-Hydroxytetradecanoyl-CoA <=> 3-Oxotetradecanoyl-CoA. (S)-3-Hydroxytetradecanoyl-CoA + NAD+ <=> 3-Oxotetradecanoyl-CoA + NADH (R04739, EC 1.1.1.35). Catalysed by 3-hydroxyacyl-CoA dehydrogenase / enoyl-CoA hydratase / 3-hydroxybutyryl-CoA epimerase: PKB_1920; 3-hydroxyacyl-CoA dehydrogenase / enoyl-CoA hydratase / 3-hydroxybutyryl-CoA epimerase / enoyl-CoA isomerase: fadB; 3-hydroxyacyl-CoA dehydrogenase: ehhadh1.
Step 8: 3-Oxotetradecanoyl-CoA <=> Lauroyl-CoA + Acetyl-CoA. Lauroyl-CoA + Acetyl-CoA <=> CoA + 3-Oxotetradecanoyl-CoA (R03858, EC 2.3.1.16). Catalysed by acetyl-CoA acyltransferase: fada9, paaj3, fada3, fada5, fada7.
Step 9: Lauroyl-CoA <=> 2-trans-Dodecenoyl-CoA. Lauroyl-CoA + FAD <=> 2-trans-Dodecenoyl-CoA + FADH2 (R03857, EC 1.3.8.7, 1.3.8.8, 1.3.99.-). Catalysed by acyl-CoA dehydrogenase: acdA, PKB_2127, Acad10, acd, PKB_5300; long-chain-acyl-CoA dehydrogenase: acadl1, acadl3; acyl-CoA dehydrogenase: fadE.
Step 10: 2-trans-Dodecenoyl-CoA <=> (S)-3-Hydroxydodecanoyl-CoA. (S)-3-Hydroxydodecanoyl-CoA <=> 2-trans-Dodecenoyl-CoA + H2O (R04170, EC 4.2.1.17). Catalysed by enoyl-CoA hydratase: paaF; 3-hydroxyacyl-CoA dehydrogenase / enoyl-CoA hydratase / 3-hydroxybutyryl-CoA epimerase: PKB_1920; 3-hydroxyacyl-CoA dehydrogenase / enoyl-CoA hydratase / 3-hydroxybutyryl-CoA epimerase / enoyl-CoA isomerase: fadB.
Step 11: (S)-3-Hydroxydodecanoyl-CoA <=> 3-Oxododecanoyl-CoA. (S)-3-Hydroxydodecanoyl-CoA + NAD+ <=> 3-Oxododecanoyl-CoA + NADH + H+ (R04741, EC 1.1.1.35). Catalysed by 3-hydroxyacyl-CoA dehydrogenase / enoyl-CoA hydratase / 3-hydroxybutyryl-CoA epimerase: PKB_1920; 3-hydroxyacyl-CoA dehydrogenase / enoyl-CoA hydratase / 3-hydroxybutyryl-CoA epimerase / enoyl-CoA isomerase: fadB; 3-hydroxyacyl-CoA dehydrogenase: ehhadh1.
Step 12: 3-Oxododecanoyl-CoA <=> Decanoyl-CoA + Acetyl-CoA. Decanoyl-CoA + Acetyl-CoA <=> CoA + 3-Oxododecanoyl-CoA (R04742, EC 2.3.1.16). Catalysed by acetyl-CoA acyltransferase: fada9, paaj3, fada3, fada5, fada7.
Step 13: Decanoyl-CoA <=> trans-Dec-2-enoyl-CoA. Decanoyl-CoA + FAD <=> trans-Dec-2-enoyl-CoA + FADH2 (R04754, EC 1.3.8.7, 1.3.8.8, 1.3.99.-). Catalysed by acyl-CoA dehydrogenase: acdA, PKB_2127, Acad10, acd, PKB_5300; long-chain-acyl-CoA dehydrogenase: acadl1, acadl3; acyl-CoA dehydrogenase: fadE.
Step 14: trans-Dec-2-enoyl-CoA <=> (S)-Hydroxydecanoyl-CoA. (S)-Hydroxydecanoyl-CoA <=> trans-Dec-2-enoyl-CoA + H2O (R04744, EC 4.2.1.17). Catalysed by enoyl-CoA hydratase: paaF; 3-hydroxyacyl-CoA dehydrogenase / enoyl-CoA hydratase / 3-hydroxybutyryl-CoA epimerase: PKB_1920; 3-hydroxyacyl-CoA dehydrogenase / enoyl-CoA hydratase / 3-hydroxybutyryl-CoA epimerase / enoyl-CoA isomerase: fadB.
Step 15: (S)-Hydroxydecanoyl-CoA <=> 3-Oxodecanoyl-CoA. (S)-Hydroxydecanoyl-CoA + NAD+ <=> 3-Oxodecanoyl-CoA + NADH + H+ (R04743, EC 1.1.1.35). Catalysed by 3-hydroxyacyl-CoA dehydrogenase: ehhadh1.
Step 16: 3-Oxodecanoyl-CoA <=> Octanoyl-CoA + Acetyl-CoA. Octanoyl-CoA + Acetyl-CoA <=> CoA + 3-Oxodecanoyl-CoA (R03778, EC 2.3.1.16). Catalysed by acetyl-CoA acyltransferase: fada9, paaj3, fada3, fada5, fada7.
Step 17: Octanoyl-CoA <=> trans-Oct-2-enoyl-CoA. Octanoyl-CoA + FAD <=> trans-Oct-2-enoyl-CoA + FADH2 (R03777, EC 1.3.8.7, 1.3.8.8, 1.3.99.-). Catalysed by acyl-CoA dehydrogenase: acdA, PKB_2127, Acad10, acd, PKB_5300; long-chain-acyl-CoA dehydrogenase: acadl1, acadl3; acyl-CoA dehydrogenase: fadE.
Step 18: trans-Oct-2-enoyl-CoA <=> (S)-3-Hydroxyoctanoyl-CoA. (S)-3-Hydroxyoctanoyl-CoA <=> trans-Oct-2-enoyl-CoA + H2O (R04746, EC 4.2.1.17). Catalysed by enoyl-CoA hydratase: paaF; 3-hydroxyacyl-CoA dehydrogenase / enoyl-CoA hydratase / 3-hydroxybutyryl-CoA epimerase: PKB_1920; 3-hydroxyacyl-CoA dehydrogenase / enoyl-CoA hydratase / 3-hydroxybutyryl-CoA epimerase / enoyl-CoA isomerase: fadB.
Step 19: (S)-3-Hydroxyoctanoyl-CoA <=> 3-Oxooctanoyl-CoA. (S)-3-Hydroxyoctanoyl-CoA + NAD+ <=> 3-Oxooctanoyl-CoA + NADH + H+ (R04745, EC 1.1.1.35). Catalysed by 3-hydroxyacyl-CoA dehydrogenase / enoyl-CoA hydratase / 3-hydroxybutyryl-CoA epimerase: PKB_1920; 3-hydroxyacyl-CoA dehydrogenase / enoyl-CoA hydratase / 3-hydroxybutyryl-CoA epimerase / enoyl-CoA isomerase: fadB; 3-hydroxyacyl-CoA dehydrogenase: ehhadh1.
Step 20: 3-Oxooctanoyl-CoA <=> Hexanoyl-CoA + Acetyl-CoA. Hexanoyl-CoA + Acetyl-CoA <=> CoA + 3-Oxooctanoyl-CoA (R04747, EC 2.3.1.16). Catalysed by acetyl-CoA acyltransferase: fada9, paaj3, fada3, fada5, fada7.
Step 21: Hexanoyl-CoA <=> trans-Hex-2-enoyl-CoA. Hexanoyl-CoA + FAD <=> trans-Hex-2-enoyl-CoA + FADH2 (R04751, EC 1.3.8.1, 1.3.8.7, 1.3.8.8, 1.3.99.-). Catalysed by butyryl-CoA dehydrogenase: mmgC (PKB_3132); acyl-CoA dehydrogenase: acdA, PKB_2127, Acad10, acd, PKB_5300; long-chain-acyl-CoA dehydrogenase: acadl1, acadl3; acyl-CoA dehydrogenase: fadE.
Step 22: trans-Hex-2-enoyl-CoA <=> (S)-Hydroxyhexanoyl-CoA. (S)-Hydroxyhexanoyl-CoA <=> trans-Hex-2-enoyl-CoA + H2O (R04749, EC 4.2.1.17). Catalysed by enoyl-CoA hydratase: paaF; 3-hydroxyacyl-CoA dehydrogenase / enoyl-CoA hydratase / 3-hydroxybutyryl-CoA epimerase: PKB_1920; 3-hydroxyacyl-CoA dehydrogenase / enoyl-CoA hydratase / 3-hydroxybutyryl-CoA epimerase / enoyl-CoA isomerase: fadB.
Step 23: (S)-Hydroxyhexanoyl-CoA <=> 3-Oxohexanoyl-CoA. (S)-Hydroxyhexanoyl-CoA + NAD+ <=> 3-Oxohexanoyl-CoA + NADH + H+ (R04748, EC 1.1.1.35). Catalysed by 3-hydroxyacyl-CoA dehydrogenase / enoyl-CoA hydratase / 3-hydroxybutyryl-CoA epimerase: PKB_1920; 3-hydroxyacyl-CoA dehydrogenase / enoyl-CoA hydratase / 3-hydroxybutyryl-CoA epimerase / enoyl-CoA isomerase: fadB; 3-hydroxyacyl-CoA dehydrogenase: ehhadh1.
Step 24: 3-Oxohexanoyl-CoA <=> Butanoyl-CoA + Acetyl-CoA. Acetyl-CoA + Butanoyl-CoA <=> CoA + 3-Oxohexanoyl-CoA (R01177, EC 2.3.1.16, 2.3.1.9). Catalysed by acetyl-CoA C-acetyltransferase: fada1 (PKB_1919), atob1 (PKB_2842), PKB_3133, fada9, paaj3, catF (PKB_4386), thlA (PKB_4656), atob3 (PKB_4955), fadI (PKB_5110); acetyl-CoA acyltransferase: fada9, paaj3, fada3, fada5, fada7.
Step 25: Butanoyl-CoA <=> Crotonoyl-CoA. Butanoyl-CoA + FAD <=> FADH2 + Crotonoyl-CoA (R01175, EC 1.3.8.1, 1.3.8.7, 1.3.99.-). Catalysed by butyryl-CoA dehydrogenase: mmgC; acyl-CoA dehydrogenase: acdA, PKB_2127, Acad10, acd, PKB_5300; acyl-CoA dehydrogenase: fadE.
Step 26: Crotonoyl-CoA <=> (S)-3-Hydroxybutanoyl-CoA. (S)-3-Hydroxybutanoyl-CoA <=> Crotonoyl-CoA + H2O (R03026, EC 4.2.1.17). Catalysed by enoyl-CoA hydratase: paaF; 3-hydroxyacyl-CoA dehydrogenase / enoyl-CoA hydratase / 3-hydroxybutyryl-CoA epimerase: PKB_1920; 3-hydroxyacyl-CoA dehydrogenase / enoyl-CoA hydratase / 3-hydroxybutyryl-CoA epimerase / enoyl-CoA isomerase: fadB.
Step 27: (S)-3-Hydroxybutanoyl-CoA <=> Acetoacetyl-CoA. (S)-3-Hydroxybutanoyl-CoA + NAD+ <=> Acetoacetyl-CoA + NADH + H+ (R01975, EC 1.1.1.35). Catalysed by 3-hydroxyacyl-CoA dehydrogenase / enoyl-CoA hydratase / 3-hydroxybutyryl-CoA epimerase: PKB_1920; 3-hydroxyacyl-CoA dehydrogenase / enoyl-CoA hydratase / 3-hydroxybutyryl-CoA epimerase / enoyl-CoA isomerase: fadB; 3-hydroxyacyl-CoA dehydrogenase: ehhadh1.
Step 28: Acetoacetyl-CoA <=> Acetyl-CoA. 2 Acetyl-CoA <=> CoA + Acetoacetyl-CoA (R00238, EC 2.3.1.16, 2.3.1.9). Catalysed by acetyl-CoA C-acetyltransferase: fada1, atob1, PKB_3133, fada9, paaj3, catF, thlA, atob3, fadI; acetyl-CoA acyltransferase: fada9, paaj3, fada3, fada5, fada7.

Citrate cycle (TCA cycle, Krebs cycle) (module M00009, complete in this genome)
Step 1: Acetyl-CoA + Oxaloacetate <=> Citrate. Citrate + CoA <=> Acetyl-CoA + H2O + Oxaloacetate (R00351, EC 2.3.3.1, 2.3.3.5). Catalysed by citrate synthase: gltA (PKB_2037); 2-methylcitrate synthase: prpC (PKB_4870).
Step 2: Citrate <=> Isocitrate. Citrate <=> cis-Aconitate + H2O (R01325, EC 4.2.1.3). Catalysed by aconitate hydratase: acna1 (PKB_2162); aconitate hydratase 2 / 2-methylisocitrate dehydratase: acnB (PKB_1971). Then: Isocitrate <=> cis-Aconitate + H2O (R01900, EC 4.2.1.3). Catalysed by aconitate hydratase: acna1; aconitate hydratase 2 / 2-methylisocitrate dehydratase: acnB. Alternatively: Citrate <=> Isocitrate (R01324, EC 4.2.1.3). Catalysed by aconitate hydratase: acna1; aconitate hydratase 2 / 2-methylisocitrate dehydratase: acnB.
Step 3: Isocitrate <=> 2-Oxoglutarate. Isocitrate + NADP+ <=> Oxalosuccinate + NADPH + H+ (R01899, EC 1.1.1.42). Catalysed by isocitrate dehydrogenase: icd1 (PKB_3382), icd3 (PKB_3383). Then: Oxalosuccinate <=> 2-Oxoglutarate + CO2 (R00268, EC 1.1.1.42). Catalysed by isocitrate dehydrogenase: icd1, icd3. Alternatively: Isocitrate + NADP+ <=> 2-Oxoglutarate + CO2 + NADPH + H+ (R00267, EC 1.1.1.42). Catalysed by isocitrate dehydrogenase: icd1, icd3.
Step 4: 2-Oxoglutarate + Enzyme N6-(lipoyl)lysine => [Dihydrolipoyllysine-residue succinyltransferase] S-succinyldihydrolipoyllysine. 2-Oxoglutarate + Thiamin diphosphate <=> 3-Carboxy-1-hydroxypropyl-ThPP + CO2 (R00621, EC 1.2.4.2). Catalysed by 2-oxoglutarate dehydrogenase E1 component: sucA (PKB_2042). Then: 3-Carboxy-1-hydroxypropyl-ThPP + Enzyme N6-(lipoyl)lysine <=> [Dihydrolipoyllysine-residue succinyltransferase] S-succinyldihydrolipoyllysine + Thiamin diphosphate (R03316, EC 1.2.4.2). Catalysed by 2-oxoglutarate dehydrogenase E1 component: sucA. Alternatively: 2-Oxoglutarate + Enzyme N6-(lipoyl)lysine <=> [Dihydrolipoyllysine-residue succinyltransferase] S-succinyldihydrolipoyllysine + CO2 (R01700, EC 1.2.4.2). Catalysed by 2-oxoglutarate dehydrogenase E1 component: sucA.
Step 5: [Dihydrolipoyllysine-residue succinyltransferase] S-succinyldihydrolipoyllysine => Succinyl-CoA + Enzyme N6-(dihydrolipoyl)lysine. Succinyl-CoA + Enzyme N6-(dihydrolipoyl)lysine <=> CoA + [Dihydrolipoyllysine-residue succinyltransferase] S-succinyldihydrolipoyllysine (R02570, EC 2.3.1.61). Catalysed by 2-oxoglutarate dehydrogenase E2 component (dihydrolipoamide succinyltransferase): sucB (PKB_2043).
Step 6: Enzyme N6-(dihydrolipoyl)lysine <=> Enzyme N6-(lipoyl)lysine. Enzyme N6-(dihydrolipoyl)lysine + NAD+ <=> Enzyme N6-(lipoyl)lysine + NADH + H+ (R07618, EC 1.8.1.4). Catalysed by dihydrolipoyl dehydrogenase: lpdG (PKB_2044), lpdV (PKB_2851), lpd3 (PKB_3488).
Step 7: Succinyl-CoA <=> Succinate. ATP + Succinate + CoA <=> ADP + Orthophosphate + Succinyl-CoA (R00405, EC 6.2.1.5). Catalysed by succinyl-CoA synthetase alpha subunit: sucD (PKB_2046); succinyl-CoA synthetase beta subunit: sucC (PKB_2045). Alternatively: Succinyl-CoA + Acetate <=> Acetyl-CoA + Succinate (R10343, EC 2.8.3.18). Catalysed by succinyl-CoA:acetate CoA-transferase: cat1 (PKB_0064).
Step 8: Succinate <=> Fumarate. Quinone + Succinate <=> Hydroquinone + Fumarate (R02164, EC 1.3.5.1). Catalysed by succinate dehydrogenase flavoprotein subunit: sdhA (PKB_2040); succinate dehydrogenase iron-sulfur subunit: sdhb1 (PKB_2041), sdhb3 (PKB_4367); succinate dehydrogenase cytochrome b subunit: sdhC (PKB_2038); succinate dehydrogenase membrane anchor subunit: sdhD (PKB_2039).
Step 9: Fumarate <=> (S)-Malate. (S)-Malate <=> Fumarate + H2O (R01082, EC 4.2.1.2). Catalysed by fumarate hydratase, class I: PKB_0911; fumarate hydratase, class II: fumC-1 (PKB_3979).
Step 10: (S)-Malate <=> Oxaloacetate. (S)-Malate + Quinone <=> Oxaloacetate + Hydroquinone (R00361, EC 1.1.5.4). Catalysed by malate dehydrogenase (quinone): mqo2 (PKB_2183), mqo2 (PKB_4676).

De novo purine biosynthesis, PRPP + glutamine => IMP (module M00048, complete in this genome)
Step 1: 5-Phospho-alpha-D-ribose 1-diphosphate + L-Glutamine <=> 5-Phosphoribosylamine. 5-Phosphoribosylamine + Diphosphate + L-Glutamate <=> L-Glutamine + 5-Phospho-alpha-D-ribose 1-diphosphate + H2O (R01072, EC 2.4.2.14). Catalysed by amidophosphoribosyltransferase: purf1 (PKB_3860).
Step 2: 5-Phosphoribosylamine <=> 5'-Phosphoribosylglycinamide. ATP + 5-Phosphoribosylamine + Glycine <=> ADP + Orthophosphate + 5'-Phosphoribosylglycinamide (R04144, EC 6.3.4.13). Catalysed by phosphoribosylamine---glycine ligase: purD (PKB_5173).
Step 3: 5'-Phosphoribosylglycinamide <=> 5'-Phosphoribosyl-N-formylglycinamide. 10-Formyltetrahydrofolate + 5'-Phosphoribosylglycinamide <=> Tetrahydrofolate + 5'-Phosphoribosyl-N-formylglycinamide (R04325, EC 2.1.2.2). Catalysed by phosphoribosylglycinamide formyltransferase 1: purN (PKB_1363). Alternatively: Formate + ATP + 5'-Phosphoribosylglycinamide <=> ADP + Orthophosphate + 5'-Phosphoribosyl-N-formylglycinamide (R06974, EC 6.3.1.21). Catalysed by phosphoribosylglycinamide formyltransferase 2: purT (PKB_1081).
Step 4: 5'-Phosphoribosyl-N-formylglycinamide <=> 2-(Formamido)-N1-(5'-phosphoribosyl)acetamidine. ATP + 5'-Phosphoribosyl-N-formylglycinamide + L-Glutamine + H2O <=> ADP + Orthophosphate + 2-(Formamido)-N1-(5'-phosphoribosyl)acetamidine + L-Glutamate (R04463, EC 6.3.5.3). Catalysed by phosphoribosylformylglycinamidine synthase: purL (PKB_1073).
Step 5: 2-(Formamido)-N1-(5'-phosphoribosyl)acetamidine <=> Aminoimidazole ribotide. ATP + 2-(Formamido)-N1-(5'-phosphoribosyl)acetamidine <=> ADP + Orthophosphate + Aminoimidazole ribotide (R04208, EC 6.3.3.1). Catalysed by phosphoribosylformylglycinamidine cyclo-ligase: purM (PKB_1364).
Step 6: Aminoimidazole ribotide <=> 5-Carboxyamino-1-(5-phospho-D-ribosyl)imidazole. ATP + Aminoimidazole ribotide + HCO3- <=> ADP + Orthophosphate + 5-Carboxyamino-1-(5-phospho-D-ribosyl)imidazole (R07404, EC 6.3.4.18). Catalysed by 5-(carboxyamino)imidazole ribonucleotide synthase: purK (PKB_5719).
Step 7: 5-Carboxyamino-1-(5-phospho-D-ribosyl)imidazole <=> 1-(5-Phospho-D-ribosyl)-5-amino-4-imidazolecarboxylate (R07405, EC 5.4.99.18). Catalysed by 5-(carboxyamino)imidazole ribonucleotide mutase: purE (PKB_5720).
Step 8: 1-(5-Phospho-D-ribosyl)-5-amino-4-imidazolecarboxylate <=> 1-(5'-Phosphoribosyl)-5-amino-4-(N-succinocarboxamide)-imidazole. ATP + 1-(5-Phospho-D-ribosyl)-5-amino-4-imidazolecarboxylate + L-Aspartate <=> ADP + Orthophosphate + 1-(5'-Phosphoribosyl)-5-amino-4-(N-succinocarboxamide)-imidazole (R04591, EC 6.3.2.6). Catalysed by phosphoribosylaminoimidazole-succinocarboxamide synthase: purC (PKB_4174).
Step 9: 1-(5'-Phosphoribosyl)-5-amino-4-(N-succinocarboxamide)-imidazole <=> 1-(5'-Phosphoribosyl)-5-amino-4-imidazolecarboxamide. 1-(5'-Phosphoribosyl)-5-amino-4-(N-succinocarboxamide)-imidazole <=> Fumarate + 1-(5'-Phosphoribosyl)-5-amino-4-imidazolecarboxamide (R04559, EC 4.3.2.2). Catalysed by adenylosuccinate lyase: purB (PKB_3387).
Step 10: 1-(5'-Phosphoribosyl)-5-amino-4-imidazolecarboxamide <=> 1-(5'-Phosphoribosyl)-5-formamido-4-imidazolecarboxamide. 10-Formyltetrahydrofolate + 1-(5'-Phosphoribosyl)-5-amino-4-imidazolecarboxamide <=> Tetrahydrofolate + 1-(5'-Phosphoribosyl)-5-formamido-4-imidazolecarboxamide (R04560, EC 2.1.2.3). Catalysed by phosphoribosylaminoimidazolecarboxamide formyltransferase / IMP cyclohydrolase: purH (PKB_5172).
Step 11: 1-(5'-Phosphoribosyl)-5-formamido-4-imidazolecarboxamide <=> IMP. IMP + H2O <=> 1-(5'-Phosphoribosyl)-5-formamido-4-imidazolecarboxamide (R01127, EC 3.5.4.10). Catalysed by phosphoribosylaminoimidazolecarboxamide formyltransferase / IMP cyclohydrolase: purH.

Pentose phosphate pathway (Pentose phosphate cycle) (module M00004, complete in this genome)
Step 1: beta-D-Glucose 6-phosphate <=> D-Glucono-1,5-lactone 6-phosphate. beta-D-Glucose 6-phosphate + NADP+ <=> D-Glucono-1,5-lactone 6-phosphate + NADPH + H+ (R02736, EC 1.1.1.363, 1.1.1.49). Catalysed by glucose-6-phosphate 1-dehydrogenase: zwf1 (PKB_0165), zwf3 (PKB_3918), zwf2 (PKB_5459). Alternatively: beta-D-Glucose 6-phosphate + NAD+ <=> D-Glucono-1,5-lactone 6-phosphate + NADH + H+ (R10907, EC 1.1.1.363). Catalysed by glucose-6-phosphate 1-dehydrogenase: zwf1, zwf3, zwf2.
Step 2: D-Glucono-1,5-lactone 6-phosphate <=> 6-Phospho-D-gluconate. D-Glucono-1,5-lactone 6-phosphate + H2O <=> 6-Phospho-D-gluconate (R02035, EC 3.1.1.31). Catalysed by 6-phosphogluconolactonase: pgl (PKB_3917).
Step 3: 6-Phospho-D-gluconate <=> D-Ribulose 5-phosphate. 6-Phospho-D-gluconate + NADP+ <=> D-Ribulose 5-phosphate + CO2 + NADPH + H+ (R01528, EC 1.1.1.44). Catalysed by 6-phosphogluconate dehydrogenase: yqeC (PKB_5463). Alternatively: 6-Phospho-D-gluconate + NAD+ <=> D-Ribulose 5-phosphate + CO2 + NADH + H+ (R10221, EC 1.1.1.343). Catalysed by 6-phosphogluconate dehydrogenase: yqeC.
Step 4: D-Ribulose 5-phosphate <=> D-Xylulose 5-phosphate (R01529, EC 5.1.3.1). Catalysed by ribulose-phosphate 3-epimerase: rpe (PKB_0559).
